Reactions with no subsystem in Vibrio parahaemolyticus RIMD 2210633 (part 1 of 4)
Subsystem of Vibrio parahaemolyticus RIMD 2210633 SEED model (ModelSEED/ProjectNotebooks), a genome-scale metabolic model of Vibrio parahaemolyticus RIMD 2210633. It holds 672 reactions and 478 genes.

reaction | equation | compartment | EC | gene rule | PMID
rxn05313: PIt8 | Phosphate [extracellular] + 3 Na+ [extracellular] <=> Phosphate [cytosol] + 3 Na+ [cytosol] | several | 2.A.58.-.- | peg.526 | -
rxn05252: FACOAL170(ISO) | ATP + CoA + H+ + fa11 => PPi + AMP + fa11coa | cytosol | 6.2.1.3 | (peg.1730) or (peg.1964) or (peg.351) or (peg.4232) or (peg.4994) or (peg.870) | -
rxn10214: isoheptadecanoyl-1-acylglycerol-3-phosphate O-acyltransferase | fa11coa + 1-isoheptadecanoyl-sn-glycerol 3-phosphate => CoA + 1,2-diisoheptadecanoyl-sn-glycerol 3-phosphate | cytosol | 2.3.1.51 | peg.2657 | -
rxn10253: isoheptadecanoyl-Diacylglycerol kinase | ATP + 1,2-Diisoheptadecanoyl-sn-glycerol <=> ADP + 1,2-diisoheptadecanoyl-sn-glycerol 3-phosphate | cytosol | 2.7.1.107 | (peg.195) or (peg.4359) | -
rxn10220: isoheptadecanoyl-phosphatidate cytidylyltransferase | CTP + 1,2-diisoheptadecanoyl-sn-glycerol 3-phosphate <=> PPi + CDP-1,2-diisoheptadecanoylglycerol | cytosol | 2.7.7.41 | peg.2313 | -
rxn10259: isoheptadecanoyl-CDPdiacylglycerol:sn-glycerol-3-phosphate 3-phosphatidyltransferase | Glycerol-3-phosphate + CDP-1,2-diisoheptadecanoylglycerol <=> CMP + Diisoheptadecanoylphosphatidylglycerophosphate | cytosol | 2.7.8.5 | peg.1943 | -
rxn10265: isoheptadecanoyl-Phosphatidylglycerophosphate phosphohydrolase | H2O + Diisoheptadecanoylphosphatidylglycerophosphate => Phosphate + H+ + Diisoheptadecanoylphosphatidylglycerol | cytosol | 3.1.3.27 | peg.685 | -
rxn10337: isoheptadecanoyl-cardiolipin synthase | 2 Diisoheptadecanoylphosphatidylglycerol <=> Glycerol + Isoheptadecanoylcardiolipin (B. subtilis) | cytosol | - | (peg.1183) or (peg.3421) | -
rxn10342: isohexadecanoyl-cardiolipin synthase | 2 Diisohexadecanoylphosphatidylglycerol <=> Glycerol + Isohexadecanoylcardiolipin (B. subtilis) | cytosol | - | (peg.1183) or (peg.3421) | -
rxn10340: isopentadecanoyl-cardiolipin synthase | 2 Diisopentadecanoylphosphatidylglycerol <=> Glycerol + Isopentadecanoylcardiolipin (B. subtilis) | cytosol | - | (peg.1183) or (peg.3421) | -
rxn10339: isotetradecanoyl-cardiolipin synthase | 2 Diisotetradecanoylphosphatidylglycerol <=> Glycerol + Isotetradecanoylcardiolipin (B. subtilis) | cytosol | - | (peg.1183) or (peg.3421) | -
rxn10334: palmitoyl-cardiolipin synthase | 2 Phosphatidylglycerol dihexadecanoyl <=> Glycerol + Palmitoylcardiolipin (B. subtilis) | cytosol | - | (peg.1183) or (peg.3421) | -
rxn08669: Glycerophosphodiester phosphodiesterase (Glycerophosphoglycerol) | H2O + Glycerophosphoglycerol <=> Glycerol-3-phosphate + Glycerol | cytosol | 3.1.4.46 | (peg.2381) or (peg.3226) | -
rxn08800: Lysophospholipase L1 (2-acylglycerophosphotidate, n-C16:1) (periplasm) | H2O + 1-hexadec-9-enoyl-sn-glycerol 3-phosphate <=> H+ + Glycerol-3-phosphate + hexadecenoate | cytosol | 3.1.1.5 | peg.2974 | -
rxn08823: Lysophospholipase L2 (2-acylglycerophosphotidate, n-C18:1) | H2O + 2-octadec-11-enoyl-sn-glycerol 3-phosphate <=> H+ + Glycerol-3-phosphate + octadecenoate | cytosol | 3.1.1.5 | peg.2974 | -
rxn09113: Phosphatidylglycerol synthase (n-C18:0) | Glycerol-3-phosphate + CDP-1,2-dioctadecanoylglycerol <=> CMP + Phosphatidylglycerophosphate dioctadecanoyl | cytosol | 2.7.8.5 | peg.1943 | -
rxn09106: phosphatidylglycerol phosphate phosphatase (n-C18:0) | H2O + Phosphatidylglycerophosphate dioctadecanoyl => Phosphate + H+ + Phosphatidylglycerol dioctadecanoyl | cytosol | 3.1.3.27 | peg.685 | -
rxn09163: Phospholipase A2 (phosphatidylglycerol, n-C18:0) (periplasm) | H2O + Phosphatidylglycerol dioctadecanoyl <=> H+ + ocdca + 1-Acyl-sn-glycero-3-phosphoglycerol octadecanoyl | cytosol | 3.1.1.4 | (peg.3868) or (peg.4948) | -
rxn10161: Octadecanoate transport via proton symport | H+ [extracellular] + ocdca [extracellular] <=> H+ [cytosol] + ocdca [cytosol] | several | - | (peg.2212 and peg.2213) or (peg.3302) or (peg.3940) | -
rxn09149: Phospholipase A2 (phosphatidate, n-C18:0) (periplasm) | H2O + 1,2-dioctadecanoyl-sn-glycerol 3-phosphate <=> H+ + ocdca + 1-octadecanoyl-sn-glycerol 3-phosphate | cytosol | 3.1.1.4 | (peg.3868) or (peg.4948) | -
rxn09449: fatty-acid--CoA ligase (octadecanoate) | ATP + CoA + H+ + ocdca => PPi + AMP + strcoa | cytosol | 6.2.1.3 | (peg.1730) or (peg.1964) or (peg.351) or (peg.4232) or (peg.4994) or (peg.870) | -
rxn10213: stearoyl-1-acylglycerol-3-phosphate O-acyltransferase | strcoa + 1-octadecanoyl-sn-glycerol 3-phosphate => CoA + 1,2-dioctadecanoyl-sn-glycerol 3-phosphate | cytosol | 2.3.1.51 | peg.2657 | -
rxn10378: Phospholipase A2 (phosphatidate, n-C18:0) (periplasm) | H2O + 1,2-dioctadecanoyl-sn-glycerol 3-phosphate <=> H+ + ocdca_C18H35O2 + 1-octadecanoyl-sn-glycerol 3-phosphate | cytosol | 3.1.1.4 | (peg.3868) or (peg.4948) | -
rxn10368: Lysophospholipase L1 (2-acylglycerophosphotidate, n-C18:0) (periplasm) | H2O + 1-octadecanoyl-sn-glycerol 3-phosphate <=> H+ + Glycerol-3-phosphate + ocdca_C18H35O2 | cytosol | 3.1.1.5 | peg.2974 | -
rxn08547: glycerol-3-phosphate acyltransferase (C14:0) | Glycerol-3-phosphate + Myristoyl-ACP => ACP + 1-tetradecanoyl-sn-glycerol 3-phosphate | cytosol | 2.3.1.15 | (peg.2947) or (peg.410 and peg.4910) | -
rxn05408: 2-methylpropionyl-CoA:[acyl-carrier-protein] transferase | Isobutyryl-CoA + ACP <=> CoA + isobutyryl-ACP | cytosol | 2.3.1.0 | peg.2055 | -
rxn05409: 2-methylpropionyl-ACP:malonyl-[acyl-carrier-protein] C-acyltransferase (decarboxylating) | H+ + Malonyl-acyl-carrierprotein- + isobutyryl-ACP => CO2 + ACP + 4-methyl-3-oxo-pentanoyl-ACP | cytosol | 2.3.1.0 | peg.2052 and peg.2056 | -
rxn05383: 3-methylbutanoyl-CoA:[acyl-carrier-protein] transferase | Isovaleryl-CoA + ACP <=> CoA + isovaleryl-ACP | cytosol | 2.3.1.0 | peg.2055 | -
rxn05384: 3-methylbutanoyl-ACP:malonyl-[acyl-carrier-protein] C-acyltransferase (decarboxylating) | H+ + Malonyl-acyl-carrierprotein- + isovaleryl-ACP => CO2 + ACP + 5-methyl-3-oxo-hexanoyl-ACP | cytosol | 2.3.1.0 | peg.2052 and peg.2056 | -
rxn05456: 14-methyl-pentadecanoyl-ACP:[acyl-carrier-protein] transferase | CoA + 14-methyl-pentadecanoyl-ACP <=> fa6coa + ACP | cytosol | 2.3.1.0 | peg.2055 | -
rxn10219: isohexadecanoyl-1-acylglycerol-3-phosphate O-acyltransferase | fa6coa + 1-isohexadecanoyl-sn-glycerol 3-phosphate => CoA + 1,2-diisohexadecanoyl-sn-glycerol 3-phosphate | cytosol | 2.3.1.51 | peg.2657 | -
rxn10225: isohexadecanoyl-phosphatidate cytidylyltransferase | CTP + 1,2-diisohexadecanoyl-sn-glycerol 3-phosphate <=> PPi + CDP-1,2-diisohexadecanoylglycerol | cytosol | 2.7.7.41 | peg.2313 | -
rxn10264: isohexadecanoyl-CDPdiacylglycerol:sn-glycerol-3-phosphate 3-phosphatidyltransferase | Glycerol-3-phosphate + CDP-1,2-diisohexadecanoylglycerol <=> CMP + Diisohexadecanoylphosphatidylglycerophosphate | cytosol | 2.7.8.5 | peg.1943 | -
rxn10270: isohexadecanoyl-Phosphatidylglycerophosphate phosphohydrolase | H2O + Diisohexadecanoylphosphatidylglycerophosphate => Phosphate + H+ + Diisohexadecanoylphosphatidylglycerol | cytosol | 3.1.3.27 | peg.685 | -
rxn10231: isohexadecanoyl-CDPdiacylglycerol-serine O-phosphatidyltransferase | L-Serine + CDP-1,2-diisohexadecanoylglycerol => CMP + H+ + Diisohexadecanoylphosphatidylserine | cytosol | 2.7.8.8 | peg.2934 | -
rxn10237: isohexadecanoyl-phosphatidylserine decarboxylase | 2 H+ + Diisohexadecanoylphosphatidylserine <=> CO2 + Diisohexadecanoylphosphatidylethanolamine | cytosol | 4.1.1.65 | peg.2825 | -
rxn10258: isohexadecanoyl-Diacylglycerol kinase | ATP + 1,2-Diisohexadecanoyl-sn-glycerol <=> ADP + 1,2-diisohexadecanoyl-sn-glycerol 3-phosphate | cytosol | 2.7.1.107 | (peg.195) or (peg.4359) | -
rxn10210: isohexadecanoyl-glycerol-3-phosphate O-acyltransferase | Glycerol-3-phosphate + fa6coa => CoA + 1-isohexadecanoyl-sn-glycerol 3-phosphate | cytosol | 2.3.1.15 | (peg.2947) or (peg.410 and peg.4910) | -
rxn05455: 12-methyl-tridecanoyl-ACP:[acyl-carrier-protein] transferase | CoA + 12-methyl-tridecanoyl-ACP <=> fa1coa + ACP | cytosol | 2.3.1.0 | peg.2055 | -
rxn10207: isotetradecanoyl-glycerol-3-phosphate O-acyltransferase | Glycerol-3-phosphate + fa1coa => CoA + 1-isotetradecanoyl-sn-glycerol 3-phosphate | cytosol | 2.3.1.15 | (peg.2947) or (peg.410 and peg.4910) | -
rxn10216: isotetradecanoyl-1-acylglycerol-3-phosphate O-acyltransferase | fa1coa + 1-isotetradecanoyl-sn-glycerol 3-phosphate => CoA + 1,2-diisotetradecanoyl-sn-glycerol 3-phosphate | cytosol | 2.3.1.51 | peg.2657 | -
rxn10255: isotetradecanoyl-Diacylglycerol kinase | ATP + 1,2-Diisotetradecanoyl-sn-glycerol <=> ADP + 1,2-diisotetradecanoyl-sn-glycerol 3-phosphate | cytosol | 2.7.1.107 | (peg.195) or (peg.4359) | -
rxn10222: isotetradecanoyl-phosphatidate cytidylyltransferase | CTP + 1,2-diisotetradecanoyl-sn-glycerol 3-phosphate <=> PPi + CDP-1,2-diisotetradecanoylglycerol | cytosol | 2.7.7.41 | peg.2313 | -
rxn10261: isotetradecanoyl-CDPdiacylglycerol:sn-glycerol-3-phosphate 3-phosphatidyltransferase | Glycerol-3-phosphate + CDP-1,2-diisotetradecanoylglycerol <=> CMP + Diisotetradecanoylphosphatidylglycerophosphate | cytosol | 2.7.8.5 | peg.1943 | -
rxn10267: isotetradecanoyl-Phosphatidylglycerophosphate phosphohydrolase | H2O + Diisotetradecanoylphosphatidylglycerophosphate => Phosphate + H+ + Diisotetradecanoylphosphatidylglycerol | cytosol | 3.1.3.27 | peg.685 | -
rxn10228: isotetradecanoyl-CDPdiacylglycerol-serine O-phosphatidyltransferase | L-Serine + CDP-1,2-diisotetradecanoylglycerol => CMP + H+ + Diisotetradecanoylphosphatidylserine | cytosol | 2.7.8.8 | peg.2934 | -
rxn10234: isotetradecanoyl-phosphatidylserine decarboxylase | 2 H+ + Diisotetradecanoylphosphatidylserine <=> CO2 + Diisotetradecanoylphosphatidylethanolamine | cytosol | 4.1.1.65 | peg.2825 | -
rxn05458: hexadecanoyl-ACP:[acyl-carrier-protein] transferase | CoA + hexadecanoyl-acp <=> Palmitoyl-CoA + ACP | cytosol | 2.3.1.2 | peg.2055 | -
rxn10202: palmitoyl-glycerol-3-phosphate O-acyltransferase | Glycerol-3-phosphate + Palmitoyl-CoA => CoA + 1-hexadecanoyl-sn-glycerol 3-phosphate | cytosol | 2.3.1.15 | (peg.2947) or (peg.410 and peg.4910) | -
rxn09147: Phospholipase A2 (phosphatidate, n-C16:0) (periplasm) | H2O + 1,2-dihexadecanoyl-sn-glycerol 3-phosphate <=> H+ + Palmitate + 1-hexadecanoyl-sn-glycerol 3-phosphate | cytosol | 3.1.1.4 | (peg.3868) or (peg.4948) | -
rxn09140: Phospholipase A1 (phosphatidylglycerol, n-C16:0) (periplasm) | H2O + Phosphatidylglycerol dihexadecanoyl <=> H+ + Palmitate + 2-Acyl-sn-glycero-3-phosphoglycerol hexadecanoyl | cytosol | 3.1.1.32 | (peg.3868) or (peg.4948) | -
rxn08813: Lysophospholipase L1 (2-acylglycerophosphoglycerol, n-C16:0) (periplasm) | H2O + 1-Acyl-sn-glycero-3-phosphoglycerol hexadecanoyl <=> H+ + Palmitate + Glycerophosphoglycerol | cytosol | 3.1.1.5 | peg.2974 | -
rxn09161: Phospholipase A2 (phosphatidylglycerol, n-C16:0) (periplasm) | H2O + Phosphatidylglycerol dihexadecanoyl <=> H+ + Palmitate + 1-Acyl-sn-glycero-3-phosphoglycerol hexadecanoyl | cytosol | 3.1.1.4 | (peg.3868) or (peg.4948) | -
rxn09154: Phospholipase A2 (phosphatidylethanolamine, n-C16:0) (periplasm) | H2O + phosphatidylethanolamine dihexadecanoyl <=> H+ + Palmitate + 1-Acyl-sn-glycero-3-phosphoethanolamine hexadecanoyl | cytosol | 3.1.1.4 | (peg.3868) or (peg.4948) | -
rxn08820: Lysophospholipase L2 (2-acylglycerophosphotidate, n-C16:0) | H2O + 2-hexadecanoyl-sn-glycerol 3-phosphate <=> H+ + Glycerol-3-phosphate + Palmitate | cytosol | 3.1.1.5 | peg.2974 | -
rxn08818: Lysophospholipase L2 (2-acylglycerophosphotidate, n-C14:0) | H2O + 2-tetradecanoyl-sn-glycerol 3-phosphate <=> H+ + Glycerol-3-phosphate + Myristic acid | cytosol | 3.1.1.5 | peg.2974 | -
rxn10208: isopentadecanoyl-glycerol-3-phosphate O-acyltransferase | Glycerol-3-phosphate + fa3coa => CoA + 1-isopentadecanoyl-sn-glycerol 3-phosphate | cytosol | 2.3.1.15 | (peg.2947) or (peg.410 and peg.4910) | -
rxn10217: isopentadecanoyl-1-acylglycerol-3-phosphate O-acyltransferase | fa3coa + 1-isopentadecanoyl-sn-glycerol 3-phosphate => CoA + 1,2-diisopentadecanoyl-sn-glycerol 3-phosphate | cytosol | 2.3.1.51 | peg.2657 | -
rxn10223: isopentadecanoyl-phosphatidate cytidylyltransferase | CTP + 1,2-diisopentadecanoyl-sn-glycerol 3-phosphate <=> PPi + CDP-1,2-diisopentadecanoylglycerol | cytosol | 2.7.7.41 | peg.2313 | -
rxn10262: isopentadecanoyl-CDPdiacylglycerol:sn-glycerol-3-phosphate 3-phosphatidyltransferase | Glycerol-3-phosphate + CDP-1,2-diisopentadecanoylglycerol <=> CMP + Diisopentadecanoylphosphatidylglycerophosphate | cytosol | 2.7.8.5 | peg.1943 | -
rxn10268: isopentadecanoyl-Phosphatidylglycerophosphate phosphohydrolase | H2O + Diisopentadecanoylphosphatidylglycerophosphate => Phosphate + H+ + Diisopentadecanoylphosphatidylglycerol | cytosol | 3.1.3.27 | peg.685 | -
rxn10229: isopentadecanoyl-CDPdiacylglycerol-serine O-phosphatidyltransferase | L-Serine + CDP-1,2-diisopentadecanoylglycerol => CMP + H+ + Diisopentadecanoylphosphatidylserine | cytosol | 2.7.8.8 | peg.2934 | -
rxn10235: isopentadecanoyl-phosphatidylserine decarboxylase | 2 H+ + Diisopentadecanoylphosphatidylserine <=> CO2 + Diisopentadecanoylphosphatidylethanolamine | cytosol | 4.1.1.65 | peg.2825 | -
rxn10256: isopentadecanoyl-Diacylglycerol kinase | ATP + 1,2-Diisopentadecanoyl-sn-glycerol <=> ADP + 1,2-diisopentadecanoyl-sn-glycerol 3-phosphate | cytosol | 2.7.1.107 | (peg.195) or (peg.4359) | -
rxn08556: glycerol-3-phosphate dehydrogenase (ubiquinone-8) | Glycerol-3-phosphate + Ubiquinone-8 => Glycerone-phosphate + Ubiquinol-8 | cytosol | 1.1.99.5 | peg.2388 | -
rxn01870: D-Fructose 1-phosphate D-glyceraldehyde-3-phosphate-lyase | D-fructose-1-phosphate <=> Glycerone-phosphate + D-Glyceraldehyde | cytosol | 4.1.2.13 | peg.2599 | -
rxn00743: Glycerone phosphate phosphohydrolase (alkaline optimum) | H2O + Glycerone-phosphate => Phosphate + H+ + Glycerone | cytosol | 3.1.3.1 | (peg.2164) or (peg.4153) | -
rxn09108: Phosphatidylglycerol synthase (n-C12:0) | Glycerol-3-phosphate + CDP-1,2-didodecanoylglycerol <=> CMP + Phosphatidylglycerophosphate didodecanoyl | cytosol | 2.7.8.5 | peg.1943 | -
rxn09101: phosphatidylglycerol phosphate phosphatase (n-C14:0) | H2O + Phosphatidylglycerophosphate didodecanoyl => Phosphate + H+ + Phosphatidylglycerol didodecanoyl | cytosol | 3.1.3.27 | peg.685 | -
rxn09137: Phospholipase A1 (phosphatidylglycerol, n-C12:0) (periplasm) | H2O + Phosphatidylglycerol didodecanoyl <=> H+ + ddca + 2-Acyl-sn-glycero-3-phosphoglycerol dodecanoyl | cytosol | 3.1.1.32 | (peg.3868) or (peg.4948) | -
rxn09130: Phospholipase A1 (phosphatidylethanolamine, n-C12:0) (periplasm) | H2O + phosphatidylethanolamine didodecanoyl <=> H+ + ddca + 2-Acyl-sn-glycero-3-phosphoethanolamine dodecanoyl | cytosol | 3.1.1.32 | (peg.3868) or (peg.4948) | -
rxn08810: Lysophospholipase L1 (2-acylglycerophosphoglycerol, n-C12:0) (periplasm) | H2O + 1-Acyl-sn-glycero-3-phosphoglycerol dodecanoyl <=> H+ + ddca + Glycerophosphoglycerol | cytosol | 3.1.1.5 | peg.2974 | -
rxn08803: Lysophospholipase L1 (2-acylglycerophosphoethanolamine, n-C12:0) (periplasm) | H2O + 1-Acyl-sn-glycero-3-phosphoethanolamine dodecanoyl <=> H+ + Glycerophosphoethanolamine + ddca | cytosol | 3.1.1.5 | peg.2974 | -
rxn08842: Lysophospholipase L2 (2-acylglycerophosphoethanolamine, n-C16:1) | H2O + 2-Acyl-sn-glycero-3-phosphoethanolamine hexadec-9-enoyl <=> H+ + Glycerophosphoethanolamine + hexadecenoate | cytosol | 3.1.1.5 | peg.2974 | -
rxn08807: Lysophospholipase L1 (2-acylglycerophosphoethanolamine, n-C16:1) (periplasm) | H2O + 1-Acyl-sn-glycero-3-phosphoethanolamine hexadec-9-enoyl <=> H+ + Glycerophosphoethanolamine + hexadecenoate | cytosol | 3.1.1.5 | peg.2974 | -
rxn08809: Lysophospholipase L1 (2-acylglycerophosphoethanolamine, n-C18:1) (periplasm) | H2O + L-2-Lysophosphatidylethanolamine <=> H+ + Glycerophosphoethanolamine + octadecenoate | cytosol | 3.1.1.5 | peg.2974 | -
rxn08844: Lysophospholipase L2 (2-acylglycerophosphoethanolamine, n-C18:1) | H2O + 2-Acyl-sn-glycero-3-phosphoethanolamine octadec-11-enoyl <=> H+ + Glycerophosphoethanolamine + octadecenoate | cytosol | 3.1.1.5 | peg.2974 | -
rxn08805: Lysophospholipase L1 (2-acylglycerophosphoethanolamine, n-C14:1) (periplasm) | H2O + 1-Acyl-sn-glycero-3-phosphoethanolamine tetradec-7-enoyl <=> H+ + Glycerophosphoethanolamine + tetradecenoate | cytosol | 3.1.1.5 | peg.2974 | -
rxn08840: Lysophospholipase L2 (2-acylglycerophosphoethanolamine, n-C14:1) | H2O + 2-Acyl-sn-glycero-3-phosphoethanolamine tetradec-7-enoyl <=> H+ + Glycerophosphoethanolamine + tetradecenoate | cytosol | 3.1.1.5 | peg.2974 | -
rxn10372: Lysophospholipase L2 (2-acylglycerophosphoethanolamine, n-C18:0) | H2O + 2-Acyl-sn-glycero-3-phosphoethanolamine (n-C18:0) <=> H+ + Glycerophosphoethanolamine + ocdca_C18H35O2 | cytosol | 3.1.1.5 | peg.2974 | -
rxn08806: Lysophospholipase L1 (2-acylglycerophosphoethanolamine, n-C16:0) (periplasm) | H2O + 1-Acyl-sn-glycero-3-phosphoethanolamine hexadecanoyl <=> H+ + Palmitate + Glycerophosphoethanolamine | cytosol | 3.1.1.5 | peg.2974 | -
rxn08841: Lysophospholipase L2 (2-acylglycerophosphoethanolamine, n-C16:0) | H2O + 2-Acyl-sn-glycero-3-phosphoethanolamine (n-C16:0) <=> H+ + Palmitate + Glycerophosphoethanolamine | cytosol | 3.1.1.5 | peg.2974 | -
rxn10162: Hexadecanoate transport via proton symport | H+ [extracellular] + Palmitate [extracellular] <=> H+ [cytosol] + Palmitate [cytosol] | several | - | (peg.2212 and peg.2213) or (peg.3302) or (peg.3940) | -
rxn09133: Phospholipase A1 (phosphatidylethanolamine, n-C16:0) (periplasm) | H2O + phosphatidylethanolamine dihexadecanoyl <=> H+ + Palmitate + 2-Acyl-sn-glycero-3-phosphoethanolamine (n-C16:0) | cytosol | 3.1.1.32 | (peg.3868) or (peg.4948) | -
rxn08799: Lysophospholipase L1 (2-acylglycerophosphotidate, n-C16:0) (periplasm) | H2O + 1-hexadecanoyl-sn-glycerol 3-phosphate <=> H+ + Glycerol-3-phosphate + Palmitate | cytosol | 3.1.1.5 | peg.2974 | -
rxn10206: anteisoheptadecanoyl-glycerol-3-phosphate O-acyltransferase | Glycerol-3-phosphate + fa12coa => CoA + 1-anteisoheptadecanoyl-sn-glycerol 3-phosphate | cytosol | 2.3.1.15 | (peg.2947) or (peg.410 and peg.4910) | -
rxn10215: anteisoheptadecanoyl-1-acylglycerol-3-phosphate O-acyltransferase | fa12coa + 1-anteisoheptadecanoyl-sn-glycerol 3-phosphate => CoA + 1,2-dianteisoheptadecanoyl-sn-glycerol 3-phosphate | cytosol | 2.3.1.51 | peg.2657 | -
rxn10221: anteisoheptadecanoyl-phosphatidate cytidylyltransferase | CTP + 1,2-dianteisoheptadecanoyl-sn-glycerol 3-phosphate <=> PPi + CDP-1,2-dianteisoheptadecanoylglycerol | cytosol | 2.7.7.41 | peg.2313 | -
rxn10227: anteisoheptadecanoyl-CDPdiacylglycerol-serine O-phosphatidyltransferase | L-Serine + CDP-1,2-dianteisoheptadecanoylglycerol => CMP + H+ + Dianteisoheptadecanoylphosphatidylserine | cytosol | 2.7.8.8 | peg.2934 | -
rxn10233: anteisoheptadecanoyl-phosphatidylserine decarboxylase | 2 H+ + Dianteisoheptadecanoylphosphatidylserine <=> CO2 + Dianteisoheptadecanoylphosphatidylethanolamine | cytosol | 4.1.1.65 | peg.2825 | -
bio00019: Biomass | 40 H2O + 40 ATP + 3.5966e-06 NAD + 3.21316e-06 NADP + 3.11643e-06 CoA + 1.35281e-05 PPi + 3.04081e-06 FAD + 9.67867e-06 Pyridoxal phosphate + 5.9673e-06 S-Adenosyl-L-methionine + 6.88137e-06 AMP + 4.329e-05 Mn2+ + 5.39898e-06 GDP + 3.663e-05 Zn2+ + 4.57875e-06 GTP + 7.39426e-06 CMP + 2.48016e-05 Sulfate + 4.96032e-06 CTP + 5.62873e-06 TPP + 3.77929e-05 Cu2+ + 5.95238e-05 Ca2+ + 5.37461e-06 Tetrahydrofolate + 5.93754e-06 CDP + 6.80272e-05 Cl- + 6.57722e-06 GMP + 4.03551e-05 Co2+ + 1.50789e-06 Calomide + 5.0551e-06 10-Formyltetrahydrofolate + 6.10501e-05 K+ + 6.33232e-06 Riboflavin + 9.92063e-05 Mg + 1.60875e-05 Spermidine + 5.20996e-06 5-Methyltetrahydrofolate + 6.76407e-05 Bactoprenyl diphosphate + 4.2517e-05 Fe2+ + 4.2517e-05 fe3 + 0.025 DNA + 0.05 mRNA + 0.5 Protein + 6.66933e-06 ACP + 3.39167e-06 2-Demethylmenaquinone 8 + 1.49844e-05 core oligosaccharide lipid A + 3.32535e-06 Menaquinone 8 + 1.11557e-05 phosphatidylethanolamine dioctadecanoyl + 1.0725e-05 Phosphatidylglycerol dioctadecanoyl + 3.27955e-06 Ubiquinone-8 + 3.15338e-05 Peptidoglycan polymer (n subunits) + 1.15902e-05 Diisoheptadecanoylphosphatidylethanolamine + 1.15902e-05 Dianteisoheptadecanoylphosphatidylethanolamine + 1.11259e-05 Diisoheptadecanoylphosphatidylglycerol + 1.11259e-05 Dianteisoheptadecanoylphosphatidylglycerol + 5.69995e-06 Stearoylcardiolipin (B. subtilis) + 5.92698e-06 Isoheptadecanoylcardiolipin (B. subtilis) + 5.92698e-06 Anteisoheptadecanoylcardiolipin (B. subtilis) => 40 ADP + 40 Phosphate + 40 H+ + 1.50789e-06 Dimethylbenzimidazole + 1.50789e-06 Cobinamide + Biomass + 6.66933e-06 apo-ACP + 3.15338e-05 Peptidoglycan polymer (n-1 subunits) | cytosol | - | BOF | -
rxn10199: Peptidoglycan subunit synthesis | Undecaprenyl-diphospho-N-acetylmuramoyl--N-acetylglucosamine-L-ala-D-glu-meso-2-6-diaminopimeloyl-D-ala-D-ala + Peptidoglycan polymer (n-1 subunits) <=> Bactoprenyl diphosphate + Peptidoglycan polymer (n subunits) | cytosol | - | (peg.2497) or (peg.2751) | -
rxn10260: anteisoheptadecanoyl-CDPdiacylglycerol:sn-glycerol-3-phosphate 3-phosphatidyltransferase | Glycerol-3-phosphate + CDP-1,2-dianteisoheptadecanoylglycerol <=> CMP + Dianteisoheptadecanoylphosphatidylglycerophosphate | cytosol | 2.7.8.5 | peg.1943 | -
rxn10266: anteisoheptadecanoyl-Phosphatidylglycerophosphate phosphohydrolase | H2O + Dianteisoheptadecanoylphosphatidylglycerophosphate => Phosphate + H+ + Dianteisoheptadecanoylphosphatidylglycerol | cytosol | 3.1.3.27 | peg.685 | -
rxn10338: anteisoheptadecanoyl-cardiolipin synthase | 2 Dianteisoheptadecanoylphosphatidylglycerol <=> Glycerol + Anteisoheptadecanoylcardiolipin (B. subtilis) | cytosol | - | (peg.1183) or (peg.3421) | -
rxn10341: anteisopentadecanoyl-cardiolipin synthase | 2 Dianteisopentadecanoylphosphatidylglycerol <=> Glycerol + Anteisopentadecanoylcardiolipin (B. subtilis) | cytosol | - | (peg.1183) or (peg.3421) | -
rxn10336: stearoyl-cardiolipin synthase | 2 Phosphatidylglycerol dioctadecanoyl <=> Glycerol + Stearoylcardiolipin (B. subtilis) | cytosol | - | (peg.1183) or (peg.3421) | -
rxn05581: glycerol transport in/out via diffusion reversible | Glycerol [cytosol] <=> Glycerol [extracellular] | several | - | peg.2385 | -
rxn10335: myristoyl-cardiolipin synthase | 2 Phosphatidylglycerol ditetradecanoyl <=> Glycerol + Myristoylcardiolipin (B. subtilis) | cytosol | - | (peg.1183) or (peg.3421) | -
rxn10254: anteisoheptadecanoyl-Diacylglycerol kinase | ATP + 1,2-Dianteisoheptadecanoyl-sn-glycerol <=> ADP + 1,2-dianteisoheptadecanoyl-sn-glycerol 3-phosphate | cytosol | 2.7.1.107 | (peg.195) or (peg.4359) | -
rxn08796: Lysophospholipase L1 (2-acylglycerophosphotidate, n-C12:0) (periplasm) | H2O + 1-dodecanoyl-sn-glycerol 3-phosphate <=> H+ + Glycerol-3-phosphate + ddca | cytosol | 3.1.1.5 | peg.2974 | -
rxn08822: Lysophospholipase L2 (2-acylglycerophosphotidate, n-C18:0) | H2O + 2-octadecanoyl-sn-glycerol 3-phosphate <=> H+ + Glycerol-3-phosphate + ocdca | cytosol | 3.1.1.5 | peg.2974 | -
rxn10203: myristoyl-glycerol-3-phosphate O-acyltransferase | Glycerol-3-phosphate + Myristoyl-CoA => CoA + 1-tetradecanoyl-sn-glycerol 3-phosphate | cytosol | 2.3.1.15 | (peg.2947) or (peg.410 and peg.4910) | -
rxn09145: Phospholipase A2 (phosphatidate, n-C14:0) (periplasm) | H2O + 1,2-ditetradecanoyl-sn-glycerol 3-phosphate <=> H+ + Myristic acid + 1-tetradecanoyl-sn-glycerol 3-phosphate | cytosol | 3.1.1.4 | (peg.3868) or (peg.4948) | -
rxn09159: Phospholipase A2 (phosphatidylglycerol, n-C14:0) (periplasm) | H2O + Phosphatidylglycerol ditetradecanoyl <=> H+ + Myristic acid + 1-Acyl-sn-glycero-3-phosphoglycerol tetradecanoyl | cytosol | 3.1.1.4 | (peg.3868) or (peg.4948) | -
rxn05736: fatty-acid--CoA ligase (tetradecanoate) | ATP + CoA + H+ + Myristic acid => PPi + AMP + Myristoyl-CoA | cytosol | 6.2.1.3 | (peg.1730) or (peg.1964) or (peg.351) or (peg.4232) or (peg.4994) or (peg.870) | -
rxn10212: myristoyl-1-acylglycerol-3-phosphate O-acyltransferase | Myristoyl-CoA + 1-tetradecanoyl-sn-glycerol 3-phosphate => CoA + 1,2-ditetradecanoyl-sn-glycerol 3-phosphate | cytosol | 2.3.1.51 | peg.2657 | -
rxn08307: CDP-diacylglycerol synthetase (n-C14:0) | CTP + 1,2-ditetradecanoyl-sn-glycerol 3-phosphate <=> PPi + CDP-1,2-ditetradecanoylglycerol | cytosol | 2.7.7.41 | peg.2313 | -
rxn09206: Phosphatidylserine syntase (n-C14:0) | L-Serine + CDP-1,2-ditetradecanoylglycerol => CMP + H+ + phosphatidylserine ditetradecanoyl | cytosol | 2.7.8.8 | peg.2934 | -
rxn09198: Phosphatidylserine decarboxylase (n-C14:0) | 2 H+ + phosphatidylserine ditetradecanoyl <=> CO2 + phosphatidylethanolamine ditetradecanoyl | cytosol | 4.1.1.65 | peg.2825 | -
rxn09152: Phospholipase A2 (phosphatidylethanolamine, n-C14:0) (periplasm) | H2O + phosphatidylethanolamine ditetradecanoyl <=> H+ + Myristic acid + 1-Acyl-sn-glycero-3-phosphoethanolamine tetradecanoyl | cytosol | 3.1.1.4 | (peg.3868) or (peg.4948) | -
rxn08811: Lysophospholipase L1 (2-acylglycerophosphoglycerol, n-C14:0) (periplasm) | H2O + 1-Acyl-sn-glycero-3-phosphoglycerol tetradecanoyl <=> H+ + Glycerophosphoglycerol + Myristic acid | cytosol | 3.1.1.5 | peg.2974 | -
rxn08851: Lysophospholipase L2 (2-acylglycerophosphoglycerol, n-C18:1) | H2O + 2-Acyl-sn-glycero-3-phosphoglycerol octadec-11-enoyl <=> H+ + Glycerophosphoglycerol + octadecenoate | cytosol | 3.1.1.5 | peg.2974 | -
rxn10373: Lysophospholipase L2 (2-acylglycerophosphoglycerol, n-C18:0) | H2O + 2-Acyl-sn-glycero-3-phosphoglycerol octadecanoyl <=> H+ + Glycerophosphoglycerol + ocdca_C18H35O2 | cytosol | 3.1.1.5 | peg.2974 | -
rxn08814: Lysophospholipase L1 (2-acylglycerophosphoglycerol, n-C16:1) (periplasm) | H2O + 1-Acyl-sn-glycero-3-phosphoglycerol hexadec-9-enoyl <=> H+ + Glycerophosphoglycerol + hexadecenoate | cytosol | 3.1.1.5 | peg.2974 | -
rxn08816: Lysophospholipase L1 (2-acylglycerophosphoglycerol, n-C18:1) (periplasm) | H2O + 1-Acyl-sn-glycero-3-phosphoglycerol octadec-11-enoyl <=> H+ + Glycerophosphoglycerol + octadecenoate | cytosol | 3.1.1.5 | peg.2974 | -
rxn08845: Lysophospholipase L2 (2-acylglycerophosphoglycerol, n-C12:0) | H2O + 2-Acyl-sn-glycero-3-phosphoglycerol dodecanoyl <=> H+ + ddca + Glycerophosphoglycerol | cytosol | 3.1.1.5 | peg.2974 | -
rxn09151: Phospholipase A2 (phosphatidylethanolamine, n-C12:0) (periplasm) | H2O + phosphatidylethanolamine didodecanoyl <=> H+ + ddca + 1-Acyl-sn-glycero-3-phosphoethanolamine dodecanoyl | cytosol | 3.1.1.4 | (peg.3868) or (peg.4948) | -
rxn09123: Phospholipase A1 (phosphatidate, n-C12:0) (periplasm) | H2O + 1,2-didodecanoyl-sn-glycerol 3-phosphate <=> H+ + ddca + 2-dodecanoyl-sn-glycerol 3-phosphate | cytosol | 3.1.1.32 | (peg.3868) or (peg.4948) | -
rxn08817: Lysophospholipase L2 (2-acylglycerophosphotidate, n-C12:0) | H2O + 2-dodecanoyl-sn-glycerol 3-phosphate <=> H+ + Glycerol-3-phosphate + ddca | cytosol | 3.1.1.5 | peg.2974 | -
rxn08549: glycerol-3-phosphate acyltransferase (C16:0) | Glycerol-3-phosphate + Palmitoyl-ACP => ACP + 1-hexadecanoyl-sn-glycerol 3-phosphate | cytosol | 2.3.1.15 | (peg.2947) or (peg.410 and peg.4910) | -
rxn05453: 13-methyl-tetra-decanoyl-ACP:[acyl-carrier-protein] transferase | CoA + 13-methyl-tetra-decanoyl-ACP <=> fa3coa + ACP | cytosol | 2.3.1.0 | peg.2055 | -
rxn05451: 12-methyl-tetra-decanoyl-ACP:[acyl-carrier-protein] transferase | CoA + 12-methyl-tetra-decanoyl-ACP <=> fa4coa + ACP | cytosol | 2.3.1.0 | peg.2055 | -
rxn10209: anteisopentadecanoyl-glycerol-3-phosphate O-acyltransferase | Glycerol-3-phosphate + fa4coa => CoA + 1-anteisopentadecanoyl-sn-glycerol 3-phosphate | cytosol | 2.3.1.15 | (peg.2947) or (peg.410 and peg.4910) | -
rxn10218: anteisopentadecanoyl-1-acylglycerol-3-phosphate O-acyltransferase | fa4coa + 1-anteisopentadecanoyl-sn-glycerol 3-phosphate => CoA + 1,2-dianteisopentadecanoyl-sn-glycerol 3-phosphate | cytosol | 2.3.1.51 | peg.2657 | -
rxn10257: anteisopentadecanoyl-Diacylglycerol kinase | ATP + 1,2-Dianteisopentadecanoyl-sn-glycerol <=> ADP + 1,2-dianteisopentadecanoyl-sn-glycerol 3-phosphate | cytosol | 2.7.1.107 | (peg.195) or (peg.4359) | -
rxn10224: anteisopentadecanoyl-phosphatidate cytidylyltransferase | CTP + 1,2-dianteisopentadecanoyl-sn-glycerol 3-phosphate <=> PPi + CDP-1,2-dianteisopentadecanoylglycerol | cytosol | 2.7.7.41 | peg.2313 | -
rxn10230: anteisopentadecanoyl-CDPdiacylglycerol-serine O-phosphatidyltransferase | L-Serine + CDP-1,2-dianteisopentadecanoylglycerol => CMP + H+ + Dianteisopentadecanoylphosphatidylserine | cytosol | 2.7.8.8 | peg.2934 | -
rxn10236: anteisopentadecanoyl-phosphatidylserine decarboxylase | 2 H+ + Dianteisopentadecanoylphosphatidylserine <=> CO2 + Dianteisopentadecanoylphosphatidylethanolamine | cytosol | 4.1.1.65 | peg.2825 | -
rxn10263: anteisopentadecanoyl-CDPdiacylglycerol:sn-glycerol-3-phosphate 3-phosphatidyltransferase | Glycerol-3-phosphate + CDP-1,2-dianteisopentadecanoylglycerol <=> CMP + Dianteisopentadecanoylphosphatidylglycerophosphate | cytosol | 2.7.8.5 | peg.1943 | -
rxn10269: anteisopentadecanoyl-Phosphatidylglycerophosphate phosphohydrolase | H2O + Dianteisopentadecanoylphosphatidylglycerophosphate => Phosphate + H+ + Dianteisopentadecanoylphosphatidylglycerol | cytosol | 3.1.3.27 | peg.685 | -
rxn05358: 2-methylbutanoyl-CoA:[acyl-carrier-protein] transferase | 2-Methylbutyryl-CoA + ACP <=> CoA + 2-methylbutyryl-ACP | cytosol | 2.3.1.0 | peg.2055 | -
rxn05359: 4-methyl-3-oxo-hexanoyl-ACP:malonyl-[acyl-carrier-protein] C-acyltransferase (decarboxylating) | H+ + Malonyl-acyl-carrierprotein- + 2-methylbutyryl-ACP => CO2 + ACP + 4-methyl-3-oxo-hexanoyl-ACP | cytosol | 2.3.1.0 | peg.2052 and peg.2056 | -
rxn05457: tetradecanoyl-ACP:[acyl-carrier-protein] transferase | CoA + Myristoyl-ACP <=> Myristoyl-CoA + ACP | cytosol | 2.3.1.1 | peg.2055 | -
rxn05452: 14-methyl-hexa-decanoyl-ACP:[acyl-carrier-protein] transferase | CoA + 14-methyl-hexa-decanoyl-ACP <=> fa12coa + ACP | cytosol | 2.3.1.0 | peg.2055 | -
rxn05454: 15-methyl-hexa-decanoyl-ACP:[acyl-carrier-protein] transferase | CoA + 15-methyl-hexa-decanoyl-ACP <=> fa11coa + ACP | cytosol | 2.3.1.0 | peg.2055 | -
rxn10205: isoheptadecanoyl-glycerol-3-phosphate O-acyltransferase | Glycerol-3-phosphate + fa11coa => CoA + 1-isoheptadecanoyl-sn-glycerol 3-phosphate | cytosol | 2.3.1.15 | (peg.2947) or (peg.410 and peg.4910) | -
rxn05459: stearyl-ACP:[acyl-carrier-protein] transferase | CoA + Octodecanoyl-ACP <=> strcoa + ACP | cytosol | 2.3.1.3 | peg.2055 | -
rxn10204: stearoyl-glycerol-3-phosphate O-acyltransferase | Glycerol-3-phosphate + strcoa => CoA + 1-octadecanoyl-sn-glycerol 3-phosphate | cytosol | 2.3.1.15 | (peg.2947) or (peg.410 and peg.4910) | -
rxn08801: Lysophospholipase L1 (2-acylglycerophosphotidate, n-C18:0) (periplasm) | H2O + 1-octadecanoyl-sn-glycerol 3-phosphate <=> H+ + Glycerol-3-phosphate + ocdca | cytosol | 3.1.1.5 | peg.2974 | -
rxn09111: Phosphatidylglycerol synthase (n-C16:0) | Glycerol-3-phosphate + CDP-1,2-dihexadecanoylglycerol <=> CMP + Phosphatidylglycerophosphate dihexadecanoyl | cytosol | 2.7.8.5 | peg.1943 | -
rxn09104: phosphatidylglycerol phosphate phosphatase (n-C16:0) | H2O + Phosphatidylglycerophosphate dihexadecanoyl => Phosphate + H+ + Phosphatidylglycerol dihexadecanoyl | cytosol | 3.1.3.27 | peg.685 | -
rxn10371: Lysophospholipase L2 (2-acylglycerophosphotidate, n-C18:0) | H2O + 2-octadecanoyl-sn-glycerol 3-phosphate <=> H+ + Glycerol-3-phosphate + ocdca_C18H35O2 | cytosol | 3.1.1.5 | peg.2974 | -
rxn08548: glycerol-3-phosphate acyltransferase (C14:1) | Glycerol-3-phosphate + Tetradecenoyl-ACP => ACP + 1-tetradec-7-enoyl-sn-glycerol 3-phosphate | cytosol | 2.3.1.15 | (peg.2947) or (peg.410 and peg.4910) | -
rxn09146: Phospholipase A2 (phosphatidate, n-C14:1) (periplasm) | H2O + 1,2-ditetradec-7-enoyl-sn-glycerol 3-phosphate <=> H+ + tetradecenoate + 1-tetradec-7-enoyl-sn-glycerol 3-phosphate | cytosol | 3.1.1.4 | (peg.3868) or (peg.4948) | -
rxn09125: Phospholipase A1 (phosphatidate, n-C14:1) (periplasm) | H2O + 1,2-ditetradec-7-enoyl-sn-glycerol 3-phosphate <=> H+ + tetradecenoate + 2-tetradec-7-enoyl-sn-glycerol 3-phosphate | cytosol | 3.1.1.32 | (peg.3868) or (peg.4948) | -
rxn09132: Phospholipase A1 (phosphatidylethanolamine, n-C14:1) (periplasm) | H2O + phosphatidylethanolamine ditetradec-7-enoyl <=> H+ + tetradecenoate + 2-Acyl-sn-glycero-3-phosphoethanolamine tetradec-7-enoyl | cytosol | 3.1.1.32 | (peg.3868) or (peg.4948) | -
rxn08847: Lysophospholipase L2 (2-acylglycerophosphoglycerol, n-C14:1) | H2O + 2-Acyl-sn-glycero-3-phosphoglycerol tetradec-7-enoyl <=> H+ + Glycerophosphoglycerol + tetradecenoate | cytosol | 3.1.1.5 | peg.2974 | -
rxn08849: Lysophospholipase L2 (2-acylglycerophosphoglycerol, n-C16:1) | H2O + 2-Acyl-sn-glycero-3-phosphoglycerol hexadec-9-enoyl <=> H+ + Glycerophosphoglycerol + hexadecenoate | cytosol | 3.1.1.5 | peg.2974 | -
rxn08812: Lysophospholipase L1 (2-acylglycerophosphoglycerol, n-C14:1) (periplasm) | H2O + 1-Acyl-sn-glycero-3-phosphoglycerol tetradec-7-enoyl <=> H+ + Glycerophosphoglycerol + tetradecenoate | cytosol | 3.1.1.5 | peg.2974 | -
rxn10370: Lysophospholipase L1 (2-acylglycerophosphoglycerol, n-C18:0) (periplasm) | H2O + 1-Acyl-sn-glycero-3-phosphoglycerol octadecanoyl <=> H+ + Glycerophosphoglycerol + ocdca_C18H35O2 | cytosol | 3.1.1.5 | peg.2974 | -
rxn08815: Lysophospholipase L1 (2-acylglycerophosphoglycerol, n-C18:0) (periplasm) | H2O + 1-Acyl-sn-glycero-3-phosphoglycerol octadecanoyl <=> H+ + ocdca + Glycerophosphoglycerol | cytosol | 3.1.1.5 | peg.2974 | -
rxn09128: Phospholipase A1 (phosphatidate, n-C18:0) (periplasm) | H2O + 1,2-dioctadecanoyl-sn-glycerol 3-phosphate <=> H+ + ocdca + 2-octadecanoyl-sn-glycerol 3-phosphate | cytosol | 3.1.1.32 | (peg.3868) or (peg.4948) | -
rxn09142: Phospholipase A1 (phosphatidylglycerol, n-C18:0) (periplasm) | H2O + Phosphatidylglycerol dioctadecanoyl <=> H+ + ocdca + 2-Acyl-sn-glycero-3-phosphoglycerol octadecanoyl | cytosol | 3.1.1.32 | (peg.3868) or (peg.4948) | -
rxn08843: Lysophospholipase L2 (2-acylglycerophosphoethanolamine, n-C18:0) | H2O + 2-Acyl-sn-glycero-3-phosphoethanolamine (n-C18:0) <=> H+ + Glycerophosphoethanolamine + ocdca | cytosol | 3.1.1.5 | peg.2974 | -
rxn08804: Lysophospholipase L1 (2-acylglycerophosphoethanolamine, n-C14:0) (periplasm) | H2O + 1-Acyl-sn-glycero-3-phosphoethanolamine tetradecanoyl <=> H+ + Glycerophosphoethanolamine + Myristic acid | cytosol | 3.1.1.5 | peg.2974 | -
rxn08839: Lysophospholipase L2 (2-acylglycerophosphoethanolamine, n-C14:0) | H2O + 2-Acyl-sn-glycero-3-phosphoethanolamine tetradecanoyl <=> H+ + Glycerophosphoethanolamine + Myristic acid | cytosol | 3.1.1.5 | peg.2974 | -
rxn08838: Lysophospholipase L2 (2-acylglycerophosphoethanolamine, n-C12:0) | H2O + 2-Acyl-sn-glycero-3-phosphoethanolamine dodecanoyl <=> H+ + Glycerophosphoethanolamine + ddca | cytosol | 3.1.1.5 | peg.2974 | -
rxn09158: Phospholipase A2 (phosphatidylglycerol, n-C12:0) (periplasm) | H2O + Phosphatidylglycerol didodecanoyl <=> H+ + ddca + 1-Acyl-sn-glycero-3-phosphoglycerol dodecanoyl | cytosol | 3.1.1.4 | (peg.3868) or (peg.4948) | -
rxn09144: Phospholipase A2 (phosphatidate, n-C12:0) (periplasm) | H2O + 1,2-didodecanoyl-sn-glycerol 3-phosphate <=> H+ + ddca + 1-dodecanoyl-sn-glycerol 3-phosphate | cytosol | 3.1.1.4 | (peg.3868) or (peg.4948) | -
rxn08083: 1-tetradecanoyl-sn-glycerol 3-phosphate O-acyltransferase (n-C12:0) | Dodecanoyl-ACP + 1-dodecanoyl-sn-glycerol 3-phosphate => ACP + 1,2-didodecanoyl-sn-glycerol 3-phosphate | cytosol | 2.3.1.51 | peg.2657 | -
rxn08294: diacylglycerol kinase (n-C12:0) | ATP + 1,2-Diacyl-sn-glycerol didodecanoyl <=> ADP + 1,2-didodecanoyl-sn-glycerol 3-phosphate | cytosol | 2.7.1.107 | (peg.195) or (peg.4359) | -
rxn08306: CDP-diacylglycerol synthetase (n-C12:0) | CTP + 1,2-didodecanoyl-sn-glycerol 3-phosphate <=> PPi + CDP-1,2-didodecanoylglycerol | cytosol | 2.7.7.41 | peg.2313 | -
rxn09205: Phosphatidylserine syntase (n-C12:0) | L-Serine + CDP-1,2-didodecanoylglycerol => CMP + H+ + phosphatidylserine didodecanoyl | cytosol | 2.7.8.8 | peg.2934 | -